thioredoxin pathway in Citrus sinensis
Subsystem of Citrus_sinensis_SEED_model (dengxiao01/model_contorl), a genome-scale metabolic model of Citrus sinensis. It holds 3 reactions and 2 genes.
The model file names no subsystems; reactions are grouped by the subsystem or pathway that their identifiers have in BiGG, VMH, KEGG or MetaCyc, so a group may be only a fragment of its pathway.

1. NADPH thioredoxin reductase, EC 1.8.1.9
   NADPH + Ox-Thioredoxin → NADP + H+ + Red-Thioredoxin  (cytosol_0)
   Genes: orange1.1g009224m or orange1.1g016820m

2. NADPH thioredoxin reductase d0, EC 1.8.1.9
   NADPH + Ox-Thioredoxin → NADP + H+ + Red-Thioredoxin  (stroma_0)
   Genes: orange1.1g009224m or orange1.1g016820m

3. NADPH thioredoxin reductase m0, EC 1.8.1.9
   NADPH + Ox-Thioredoxin → NADP + H+ + Red-Thioredoxin  (mitochondria_0)
   Genes: orange1.1g009224m or orange1.1g016820m